One subsystem of Model Exported from COBRA Toolbox (emilpaulitz/PCM), a genome-scale metabolic model of an organism or community that the file does not name: 8 reactions and 6 genes.

reaction | equation | compartment | EC | gene rule | PMID
1-(5-phospho-D-ribosyl)-ATP:diphosphate phospho-alpha-D-ribosyl-transferase | Diphosphate, Pyrophosphate + 1-(5-Phospho-D-ribosyl)-ATP <-> Adenosine 5-triphosphate + 6 H+, proton + 5-Phosphoribosyl 1-pyrophosphate | chloroplast | 2.4.2.17 | EPI10_007698 or EPI10_027549 | -
5-Amino-2-oxopentanoate:2-oxoglutarate aminotransferase | alpha-Ketoglutarate, 2-Oxoglutarate + H+, proton + L-Histidinol phosphate <-> Glutamate + 3-(Imidazol-4-yl)-2-oxopropyl phosphate | chloroplast | 2.6.1.9 | EPI10_018377 | -
L-histidinol-phosphate phosphohydrolase | H2O, water + L-Histidinol phosphate -> Orthophosphate + 2 H+, proton + L-histidinol | chloroplast | 3.1.3.15 | - | -
D-erythro-1-(Imidazol-4-yl)glycerol 3-phosphate hydro-lyase | D-erythro-1-(Imidazol-4-yl)glycerol 3-phosphate -> H2O, water + 3-(Imidazol-4-yl)-2-oxopropyl phosphate | chloroplast | 4.2.1.19 | EPI10_017699 or lcl_SMMG02000012.1_prot_KAA3454596.1_294 | -
Phosphoribosyl-ATP pyrophosphohydrolase | H2O, water + 1-(5-Phospho-D-ribosyl)-ATP -> Diphosphate, Pyrophosphate + 3 H+, proton + Phosphoribosyl-AMP | chloroplast | 3.6.1.31 | - | -
1-(5-phospho-D-ribosyl)-AMP 1,6-hydrolase | H2O, water + Phosphoribosyl-AMP -> 5-(5-Phospho-D-ribosylaminoformimino)-1-(5-phosphoribosyl)-imidazole-4-carboxamide | chloroplast | 3.5.4.19 | EPI10_018741 | -
N-(5'-phospho-D-ribosylformimino)-5-amino-1- (5''-phospho-D-ribosyl)-4-imidazolecarboxamide ketol-isomerase; | 5-(5-Phospho-D-ribosylaminoformimino)-1-(5-phosphoribosyl)-imidazole-4-carboxamide -> N-(5'-Phospho-D-1'-ribulosylformimino)-5-amino-1-(5''-phospho-D-ribosyl)-4-imidazolecarboxamide | chloroplast | 5.3.1.16 | - | -
5-[(5-phospho-1-deoxy-D-ribulos-1-ylamino)methylideneamino]-1-(5-phospho-beta-D-ribosyl)imidazole-4-carboxamide D-erythro-1-(imidazol-4-yl)glycerol 3-phosphate-lyase (L-glutamine-hydrolysing; 5-amino-1-(5-phospho-beta-D-ribosyl)imidazole-4-carboxamide-forming) | Glutamine + N-(5'-Phospho-D-1'-ribulosylformimino)-5-amino-1-(5''-phospho-D-ribosyl)-4-imidazolecarboxamide -> Glutamate + 3 H+, proton + D-erythro-1-(Imidazol-4-yl)glycerol 3-phosphate + 5-amino-1-(5-phospho-D-ribosyl)imidazole-4-carboxamide | chloroplast | 4.3.2.10 | - | -

Genes: EPI10_007698, EPI10_027549, EPI10_018377, EPI10_017699, lcl_SMMG02000012.1_prot_KAA3454596.1_294, EPI10_018741

Subsystem: MetaCyc:L-histidine biosynthesis